aferrooxidans (SophiaSantos/DesignOptimizationMicrobialCommunities): Arginine and proline metabolism
Organism: an organism or community that the file does not name
14 reactions.
The model file names no subsystems; reactions are grouped by the subsystem or pathway that their identifiers have in BiGG, VMH, KEGG or MetaCyc, so a group may be only a fragment of its pathway.

1. N-Acetylornithine + 2-Oxoglutarate <=> N-Acetyl-L-glutamate 5-semialdehyde + L-Glutamate (R02283__cytop)
   N-Acetylornithine + 2-Oxoglutarate <-> N-Acetyl-L-glutamate 5-semialdehyde + L-Glutamate  (cytoplasmic)

2. N-Acetyl-L-glutamate 5-semialdehyde + Orthophosphate + NADP+ <=> N-Acetyl-L-glutamate 5-phosphate + NADPH + H+ (R03443__cytop)
   NADP+ + N-Acetyl-L-glutamate 5-semialdehyde + Orthophosphate <-> NADPH + N-Acetyl-L-glutamate 5-phosphate + H+  (cytoplasmic)

3. ATP + N-Acetyl-L-glutamate <=> ADP + N-Acetyl-L-glutamate 5-phosphate (R02649__cytop)
   N-Acetyl-L-glutamate + ATP <-> ADP + N-Acetyl-L-glutamate 5-phosphate  (cytoplasmic)

4. ATP + L-Glutamate => ADP + L-Glutamyl 5-phosphate (R00239__cytop)
   ATP + L-Glutamate -> ADP + L-Glutamyl 5-phosphate  (cytoplasmic)

5. L-Glutamyl 5-phosphate + NADPH + H+ => L-Glutamate 5-semialdehyde + Orthophosphate + NADP+ (R03313__cytop)
   NADPH + L-Glutamyl 5-phosphate + H+ -> L-Glutamate 5-semialdehyde + NADP+ + Orthophosphate  (cytoplasmic)

6. L-Glutamate 5-semialdehyde <=> (S)-1-Pyrroline-5-carboxylate + H2O (R03314__cytop)
   L-Glutamate 5-semialdehyde <-> (S)-1-Pyrroline-5-carboxylate + H2O  (cytoplasmic)

7. (S)-1-Pyrroline-5-carboxylate + NADPH + H+ => L-Proline + NADP+ (R01251__cytop)
   NADPH + (S)-1-Pyrroline-5-carboxylate + H+ -> NADP+ + L-Proline  (cytoplasmic)

8. (S)-1-Pyrroline-5-carboxylate + NADH + H+ => L-Proline + NAD+ (R01248__cytop)
   (S)-1-Pyrroline-5-carboxylate + NADH + H+ -> NAD+ + L-Proline  (cytoplasmic)

9. L-Glutamate 5-semialdehyde + NAD+ + H2O => L-Glutamate + NADH + H+ (R00245__cytop)
   L-Glutamate 5-semialdehyde + NAD+ + H2O -> NADH + L-Glutamate + H+  (cytoplasmic)

10. N-Acetylornithine + L-Glutamate => L-Ornithine + N-Acetyl-L-glutamate (R02282__cytop)
   N-Acetylornithine + L-Glutamate -> N-Acetyl-L-glutamate + L-Ornithine  (cytoplasmic)

11. Acetyl-CoA + L-Glutamate <=> CoA + N-Acetyl-L-glutamate (R00259__cytop)
   L-Glutamate + Acetyl-CoA <-> N-Acetyl-L-glutamate + CoA  (cytoplasmic)

12. Carbamoyl phosphate + L-Ornithine <=> Orthophosphate + L-Citrulline (R01398__cytop)
   L-Ornithine + Carbamoyl phosphate <-> L-Citrulline + Orthophosphate  (cytoplasmic)

13. 4-Aminobutyraldehyde + NAD+ + H2O <=> 4-Aminobutanoate + NADH + H+ (R02549__cytop)
   4-Aminobutyraldehyde + NAD+ + H2O <-> NADH + 4-Aminobutanoate + H+  (cytoplasmic)

14. 4-Aminobutyraldehyde + NADP+ + H2O => 4-Aminobutanoate + NADPH + H+ (R01986__cytop)
   NADP+ + 4-Aminobutyraldehyde + H2O -> NADPH + 4-Aminobutanoate + H+  (cytoplasmic)